Pathway: Vitamin B6 metabolism - Escherichia coli O157:H7 EDL933 (EHEC)
KEGG pathway ece00750
Organism: Escherichia coli O157:H7 EDL933 (EHEC) (Prokaryotes > Bacteria > Enterobacteria > Escherichia)
Projected from a reference pathway through KEGG orthologs, so not all of it need apply to this organism.
Class: Metabolism > Metabolism of cofactors and vitamins

## Pyridoxal phosphate biosynthesis, erythrose-4P => pyridoxal-P (module M00124, complete in this genome)
1. D-Erythrose 4-phosphate <=> 4-Phospho-D-erythronate. D-Erythrose 4-phosphate + NAD+ + H2O <=> 4-Phospho-D-erythronate + NADH + H+ (R01825, EC 1.2.1.72). Catalysed by D-erythrose 4-phosphate dehydrogenase: epd (Z4266).
2. 4-Phospho-D-erythronate <=> 2-Oxo-3-hydroxy-4-phosphobutanoate. 4-Phospho-D-erythronate + NAD+ <=> 2-Oxo-3-hydroxy-4-phosphobutanoate + NADH + H+ (R04210, EC 1.1.1.290). Catalysed by erythronate-4-phosphate dehydrogenase: pdxB (Z3582).
3. 2-Oxo-3-hydroxy-4-phosphobutanoate <=> O-Phospho-4-hydroxy-L-threonine. O-Phospho-4-hydroxy-L-threonine + 2-Oxoglutarate <=> 2-Oxo-3-hydroxy-4-phosphobutanoate + L-Glutamate (R05085, EC 2.6.1.52). Catalysed by phosphoserine aminotransferase: serC (Z1253).
4. O-Phospho-4-hydroxy-L-threonine => 2-Amino-3-oxo-4-phosphonooxybutyrate. O-Phospho-4-hydroxy-L-threonine + NAD+ <=> 2-Amino-3-oxo-4-phosphonooxybutyrate + NADH + H+ (R05681, EC 1.1.1.262). Catalysed by 4-hydroxythreonine-4-phosphate dehydrogenase: pdxA (Z0061).
5. 2-Amino-3-oxo-4-phosphonooxybutyrate => 3-Amino-2-oxopropyl phosphate. 2-Amino-3-oxo-4-phosphonooxybutyrate <=> 3-Amino-2-oxopropyl phosphate + CO2 (R07406, EC 1.1.1.262). Catalysed by 4-hydroxythreonine-4-phosphate dehydrogenase: pdxA.
6. 3-Amino-2-oxopropyl phosphate => Pyridoxine phosphate. 3-Amino-2-oxopropyl phosphate + 1-Deoxy-D-xylulose 5-phosphate <=> Pyridoxine phosphate + Orthophosphate + 2 H2O (R05838, EC 2.6.99.2). Catalysed by pyridoxine 5-phosphate synthase: pdxJ (Z3845).
7. Pyridoxine phosphate => Pyridoxal phosphate. Pyridoxine phosphate + Oxygen <=> Hydrogen peroxide + Pyridoxal phosphate (R00278, EC 1.4.3.5). Catalysed by pyridoxamine 5'-phosphate oxidase: pdxH (Z2652).

## Further reactions
* O-Phospho-4-hydroxy-L-threonine => 4-Hydroxy-L-threonine. O-Phospho-4-hydroxy-L-threonine + H2O <=> 4-Hydroxy-L-threonine + Orthophosphate (R05086, EC 4.2.3.1). Catalysed by threonine synthase: thrC (Z0004).
* Pyridoxine <=> Pyridoxal. Pyridoxine + NADP+ <=> Pyridoxal + NADPH + H+ (R01708, EC 1.1.1.65). Catalysed by pyridoxine 4-dehydrogenase: ydbC (Z2321).
* Pyridoxal => Pyridoxal phosphate. ATP + Pyridoxal <=> ADP + Pyridoxal phosphate (R00174, EC 2.7.1.35). Catalysed by pyridoxine kinase: pdxY (Z2648), pdxK (Z3684).
* Pyridoxal phosphate => Pyridoxal. Pyridoxal phosphate + H2O <=> Pyridoxal + Orthophosphate (R00173, EC 3.1.3.74). Catalysed by pyridoxal phosphatase: ybhA (Z0936); sugar-phosphatase / pyridoxal phosphatase: Z5347.
* Pyridoxine <=> Pyridoxal. Pyridoxine + Oxygen <=> Pyridoxal + Hydrogen peroxide (R01711, EC 1.4.3.5). Catalysed by pyridoxamine 5'-phosphate oxidase: pdxH.
* Pyridoxine => Pyridoxine phosphate. ATP + Pyridoxine <=> ADP + Pyridoxine phosphate (R01909, EC 2.7.1.35). Catalysed by pyridoxine kinase: pdxY, pdxK.
* Pyridoxine phosphate => Pyridoxine. Pyridoxine + Orthophosphate <=> Pyridoxine phosphate + H2O (R01911, EC 3.1.3.74). Catalysed by sugar-phosphatase / pyridoxal phosphatase: Z5347.
* Pyridoxamine phosphate => Pyridoxal phosphate. Pyridoxamine phosphate + H2O + Oxygen <=> Pyridoxal phosphate + Ammonia + Hydrogen peroxide (R00277, EC 1.4.3.5). Catalysed by pyridoxamine 5'-phosphate oxidase: pdxH.
* Pyridoxamine <=> Pyridoxal. Pyridoxamine + H2O + Oxygen <=> Pyridoxal + Ammonia + Hydrogen peroxide (R01710, EC 1.4.3.5). Catalysed by pyridoxamine 5'-phosphate oxidase: pdxH.
* Pyridoxamine => Pyridoxamine phosphate. ATP + Pyridoxamine <=> ADP + Pyridoxamine phosphate (R02493, EC 2.7.1.35). Catalysed by pyridoxine kinase: pdxY, pdxK.

## Modules complete in this genome
* Pyridoxal phosphate biosynthesis, erythrose-4P => pyridoxal-P (M00124)
